Organism: Homo sapiens
Category: Metabolic

Summary:
A triglyceride (TG, triacylglycerol, TAG, or triacylglyceride) is an ester derived from glycerol and three fatty acids. Triglycerides are the main constituents of body fat in humans and other animals, as well as vegetable fat. They are also present in the blood to enable the bidirectional transference of adipose fat and blood glucose from the liver, and are a major component of human skin oils. (Wikipedia) De novo biosynthesis of triglycerides is also known as the phosphatidic acid pathway, and it is mainly associated with the liver and adipose tissue. All membrane-localized enzymes are coloured dark green in the image. First, dihydroxyacetone phosphate (or glycerone phosphate) from glycolysis is used by the cytosolic enzyme glycerol-3-phosphate dehydrogenase [NAD(+)] to synthesize sn-glycerol 3-phosphate. Second, the mitochondrial outer membrane enzyme glycerol-3-phosphate acyltransferase esterifies an acyl-group to the sn-1 position of sn-glycerol 3-phosphate to form 1-acyl-sn-glycerol 3-phosphate (lysophosphatidic acid or LPA). The next three steps are localized to the endoplasmic reticulum membrane. The enzyme 1-acyl-sn-glycerol-3-phosphate acyltransferase converts LPA into phosphatidic acid (1,2-diacyl-sn-glycerol 3-phosphate) by esterifying an acyl-group to the sn-2 position of the glycerol backbone. Next, magnesium-dependent phosphatidate phosphatase catalyzes the conversion of phosphatidic acid into diacylglycerol. Last, the enzyme diacylglycerol O-acyltransferase synthesizes triacylglycerol from diacylglycerol and a fatty acyl-CoA.

Reactions and transport:
1. NADH + Dihydroxyacetone phosphate + Hydrogen Ion => NAD + Glycerol 3-phosphate; enzyme: Glycerol-3-phosphate dehydrogenase [NAD(+)], cytoplasmic (GPD1)
2. alpha-Linolenoyl-CoA + Glycerol 3-phosphate => Coenzyme A + LPA(18:3(9Z,12Z,15Z)/0:0); enzyme: Glycerol-3-phosphate acyltransferase 1, mitochondrial (GPAM)
3. Tetracosanoyl-CoA + LPA(18:3(9Z,12Z,15Z)/0:0) => Coenzyme A + PA(18:3(9Z,12Z,15Z)/24:0); enzyme: 1-acyl-sn-glycerol-3-phosphate acyltransferase alpha (AGPAT1)
4. Water + PA(18:3(9Z,12Z,15Z)/24:0) => DG(18:3(9Z,12Z,15Z)/24:0/0:0) + Phosphate; enzyme: Phosphatidate phosphatase LPIN1 (LPIN1)
5. DG(18:3(9Z,12Z,15Z)/24:0/0:0) + alpha-Linolenoyl-CoA => Coenzyme A + TG(18:3(9Z,12Z,15Z)/24:0/18:3(9Z,12Z,15Z)); enzyme: Diacylglycerol O-acyltransferase 1 (DGAT1)

Linked pathways:
Glycolysis via Dihydroxyacetone phosphate

Proteins:
Glycerol-3-phosphate acyltransferase 1, mitochondrial (GPAM, Q9HCL2); Glycerol-3-phosphate dehydrogenase [NAD(+)], cytoplasmic (GPD1, P21695); 1-acyl-sn-glycerol-3-phosphate acyltransferase alpha (AGPAT1, Q99943); Diacylglycerol O-acyltransferase 1 (DGAT1, O75907); Phosphatidate phosphatase LPIN1 (LPIN1, Q14693)

Metabolites:
Coenzyme A; DG(18:3(9Z,12Z,15Z)/24:0/0:0); Dihydroxyacetone phosphate; Glycerol 3-phosphate; Hydrogen Ion; LPA(18:3(9Z,12Z,15Z)/0:0); NAD; NADH; PA(18:3(9Z,12Z,15Z)/24:0); Phosphate; TG(18:3(9Z,12Z,15Z)/24:0/18:3(9Z,12Z,15Z)); Tetracosanoyl-CoA; Water; alpha-Linolenoyl-CoA

References:
PMID 18238778, PMID 21873652, PMID 16214399, PMID 8944226, PMID 24549054, PMID 7772607, PMID 14702039, PMID 17974005

Pathway: De Novo Triacylglycerol Biosynthesis TG(18:3(9Z,12Z,15Z)/24:0/18:3(9Z,12Z,15Z)) (SMP0025657, PW026532)